One subsystem of AGORA2 Escherichia coli MP021561 3, a genome-scale metabolic model of Escherichia coli MP021561 3, version 2.01: 33 reactions and 39 genes.

1. acyl-CoA dehydrogenase (Isobutiryl-CoA), EC 1.3.8.1
   2 isobutyryl-CoA(4-) + O2 -> 2 2-Methylprop-2-enoyl-CoA + 2 H2O  (cytosol)
   Genes: ECMP0215613_RS04255
   MetaNetX MNXR428

2. (2S)-alpha-Leucine 2,3-aminomutase
   L-leucine <-> (3R)-beta-Leucine  (cytosol)
   Genes: ECMP0215613_RS14790

3. dihydroxy-acid dehydratase (2,3-dihydroxy-3-methylbutanoate), EC 4.2.1.9
   (R)-2,3-Dihydroxy-3-methylbutanoate -> 3-methyl-2-oxobutanoate + H2O  (cytosol)
   Genes: 1116137.3.4673.peg
   MetaNetX MNXR68691

4. 3-methyl-2-oxobutanoate synthase, EC 2.3.3.13, 4.1.3.12
   3-Carboxy-3-hydroxy-4-methylpentanoate + CoA + H+ <-> 3-methyl-2-oxobutanoate + Acetyl-CoA + H2O  (cytosol)
   Genes: 1116137.3.657.peg
   MetaNetX MNXR3135

5. Valine Transaminase, EC 2.6.1.42, 2.6.1.6
   2-Oxoglutarate + L-valine <-> 3-methyl-2-oxobutanoate + L-glutamate  (cytosol)
   Genes: 1116137.3.4672_18.peg
   KEGG R01214; MetaNetX MNXR96230

6. Valine-pyruvate aminotransferase, reversible, EC 2.6.1.66
   Pyruvate + L-valine <-> 3-methyl-2-oxobutanoate + L-alanine  (cytosol)
   Genes: 1116137.3.4472.peg
   MetaNetX MNXR5342

7. Isoleucine Transaminase, EC 2.6.1.42
   2-Oxoglutarate + L-isoleucine <-> 3-methyl-2-oxopentanoate + L-glutamate  (cytosol)
   Genes: 1116137.3.4672_18.peg
   Rhea 24804; KEGG R02199; MetaNetX MNXR96228

8. 2-oxoisovalerate dehydrogenase (acylating; 3-methyl-2-oxopentanoate), EC 1.2.1.25
   3-methyl-2-oxopentanoate + CoA + NAD+ -> 2-methylbutanoyl-CoA(4-) + CO2 + NADH  (cytosol)
   MetaNetX MNXR79602

9. (S)-2-methylbutanoyl-CoA:oxygen 2,3-oxidoreductase, EC 1.3.8.1
   2 2-methylbutanoyl-CoA(4-) + O2 -> 2 2-methylcrotonoyl-CoA(4-) + 2 H2O  (cytosol)
   Genes: ECMP0215613_RS04255
   MetaNetX MNXR79601

10. Leucine Transaminase, EC 2.6.1.42, 2.6.1.6, 2.6.1.67
   2-Oxoglutarate + L-leucine <-> 4-methyl-2-oxopentanoate + L-glutamate  (cytosol)
   Genes: 1116137.3.4672_18.peg
   Rhea 18324; KEGG R01090; MetaNetX MNXR96229

11. 2-oxoisovalerate dehydrogenase (acylating; 4-methyl-2-oxopentaoate), EC 1.2.1.25
   4-methyl-2-oxopentanoate + CoA + NAD+ <-> CO2 + Isovaleryl-CoA + NADH  (cytosol)
   MetaNetX MNXR3955

12. 3 hydroxyisobutyrate dehydrogenase, EC 1.1.1.31
   3-hydroxy-2-methylpropanoate + NAD+ -> 2-methyl-3-oxopropanoate + H+ + NADH  (cytosol)
   Genes: ECMP0215613_RS15150 or ECMP0215613_RS23925
   MetaNetX MNXR2960

13. (2R,3S)-3-methylmalate:NAD+ oxidoreductase
   D-erythro-3-Methylmalate + NAD+ -> 2-Oxobutanoate + CO2 + NADH  (cytosol)
   Genes: 1116137.3.656.peg

14. (S)-2-Aceto-2-hydroxybutanoate pyruvate-lyase (carboxylating), EC 2.2.1.6
   2-Oxobutanoate + Hydroxy ethyl Thiamin diphosphate <-> (S)-2-Aceto-2-hydroxybutanoate + Thiamine diphosphate  (cytosol)
   Genes: 1116137.3.4576_7.peg or 1116137.3.4577_6.peg or 1116137.3.4670_6.peg or 1116137.3.4671_7.peg or 1116137.3.662_6.peg or 1116137.3.663_7.peg
   MetaNetX MNXR79679

15. (S)-2-Aceto-2-hydroxybutanoate isomerase, EC 1.1.1.86, 5.4.99.3
   (S)-2-Aceto-2-hydroxybutanoate <-> (R)-3-Hydroxy-3-methyl-2-oxopentanoate  (cytosol)
   Genes: (WP_000024951.1 or ECMP0215613_RS23545) or (WP_000024951.1 or ECMP0215613_RS23545)
   MetaNetX MNXR76597

16. (R)-2,3-Dihydroxy-3-methylpentanoate:NADP+ oxidoreductase, EC 1.1.1.86
   (R)-2,3-Dihydroxy-3-methylpentanoate + NADP+ <-> (R)-3-Hydroxy-3-methyl-2-oxopentanoate + H+ + NADPH  (cytosol)
   Genes: (WP_000024951.1 or ECMP0215613_RS23545) or (ECMP0215613_RS23545 or WP_000024951.1)
   MetaNetX MNXR83171

17. ketol-acid reductoisomerase (2-Acetolactate), EC 1.1.1.86
   (S)-2-Aceto-2-hydroxybutanoate + H+ + NADPH <-> (R)-2,3-Dihydroxy-3-methylpentanoate + NADP+  (cytosol)
   Genes: 1116137.3.4678.peg

18. Dihydroxy-acid dehydratase (2,3-dihydroxy-3-methylpentanoate), EC 4.2.1.9
   (R)-2,3-Dihydroxy-3-methylpentanoate -> 3-methyl-2-oxopentanoate + H2O  (cytosol)
   Genes: 1116137.3.4673.peg
   MetaNetX MNXR79704

19. pyruvatethiamin diphosphate acetaldehydetransferase, EC 2.2.1.6
   H+ + Pyruvate + Thiamine diphosphate -> CO2 + Hydroxy ethyl Thiamin diphosphate  (cytosol)
   Genes: ((ECMP0215613_RS03400 or ECMP0215613_RS23505 or ECMP0215613_RS22995) and (ECMP0215613_RS22990 or ECMP0215613_RS03405 or ECMP0215613_RS26460 or ECMP0215613_RS23510 or WP_001252744.1)) or (ECMP0215613_RS03585 or WP_000003820.1) or (WP_001387298.1 or WP_000168480.1)
   MetaNetX MNXR73600

20. 2-Acetolactate pyruvate-lyase (carboxylating), EC 2.2.1.6
   (S)-2-Acetolactate + Thiamine diphosphate <-> Hydroxy ethyl Thiamin diphosphate + Pyruvate  (cytosol)
   Genes: 1116137.3.4576_7.peg or 1116137.3.4577_6.peg or 1116137.3.4670_6.peg or 1116137.3.4671_7.peg or 1116137.3.662_6.peg or 1116137.3.663_7.peg
   MetaNetX MNXR70454

21. acetolactate synthase, EC 2.2.1.6
   H+ + 2 Pyruvate -> (S)-2-Acetolactate + CO2  (cytosol)
   Genes: WP_000168480.1 or WP_001387298.1
   MetaNetX MNXR68259

22. (S)-2-Acetolactate isomerase, EC 5.4.99.3, 1.1.1.86
   (S)-2-Acetolactate <-> 2-Oxo-3-hydroxyisovalerate  (cytosol)
   Genes: 1116137.3.4678.peg
   MetaNetX MNXR74397

23. ketol-acid reductoisomerase (2,3-dihydroxy-3-methylbutanoate), EC 1.1.1.86
   (R)-2,3-Dihydroxy-3-methylbutanoate + NADP+ <-> 2-Oxo-3-hydroxyisovalerate + H+ + NADPH  (cytosol)
   Genes: 1116137.3.4678.peg
   MetaNetX MNXR74267

24. ketol-acid reductoisomerase (2,3-dihydroxy-3-methylbutanoate), EC 1.1.1.86
   (R)-2,3-Dihydroxy-3-methylbutanoate + NADP+ <-> (S)-2-Acetolactate + H+ + NADPH  (cytosol)
   Genes: 1116137.3.4678.peg
   MetaNetX MNXR69294

25. Lipoamide synthase, EC 1.2.4.1
   S-Acetyldihydrolipoamide + Thiamine diphosphate -> Hydroxy ethyl Thiamin diphosphate + lipoamide  (cytosol)
   Genes: WP_000003820.1 or ECMP0215613_RS03585
   MetaNetX MNXR79609

26. 3-isopropylmalate dehydrogenase (EC 1.1.1.85)
   3-Carboxy-2-hydroxy-4-methylpentanoate + NAD+ <-> 3-Carboxy-4-methyl-2-oxopentanoate + H+ + NADH  (cytosol)
   Genes: 1116137.3.656.peg
   MetaNetX MNXR3132

27. 2-Oxo-4-methyl-3-carboxypentanoate decarboxylation, EC 1.1.1.85
   3-Carboxy-4-methyl-2-oxopentanoate + H+ -> 4-methyl-2-oxopentanoate + CO2  (cytosol)
   MetaNetX MNXR3962

28. 3-isopropylmalate dehydratase, EC 4.2.1.33
   3-Carboxy-2-hydroxy-4-methylpentanoate <-> 2-Isopropylmaleate + H2O  (cytosol)
   Genes: 1116137.3.654_16.peg or 1116137.3.655_15.peg
   MetaNetX MNXR3134

29. 2-isopropylmalate hydratase, EC 4.2.1.33
   2-Isopropylmaleate + H2O <-> 3-Carboxy-3-hydroxy-4-methylpentanoate  (cytosol)
   Genes: 1116137.3.654_16.peg or 1116137.3.655_15.peg
   MetaNetX MNXR3133

30. 2-Methylacetyl-CoA thiolase, EC 2.3.1.16
   2-methylacetoacetyl-CoA(4-) + CoA -> Acetyl-CoA + Propanoyl-CoA  (cytosol)
   Genes: ECMP0215613_RS23920 or WP_000531990.1 or WP_000438729.1 or ECMP0215613_RS15155
   MetaNetX MNXR342

31. Methylmalonyl Coenzyme A Decarboxylase, EC 4.1.1.9
   H+ + (S)-methylmalonyl-CoA(5-) -> CO2 + Propanoyl-CoA  (cytosol)
   Genes: ECMP0215613_RS18235 or WP_000122080.1
   MetaNetX MNXR74464

32. (2R,3S)-2-methylmalyl-CoA hydro-lyase (2-methylfumaryl-CoA-forming)
   L-erythro-3-Methylmalyl-CoA <-> H2O + H+ + Mesaconyl-CoA  (cytosol)
   Genes: ECMP0215613_RS23925 or ECMP0215613_RS15150

33. L-Valine carboxy-lyase
   H+ + L-valine <-> CO2 + Isobutylamine  (cytosol)
   Genes: WP_001421923.1

Subsystem: Valine, leucine, and isoleucine metabolism